Unassigned in Escherichia coli (genome 562.46723)
Subsystem of BiGGr 562_46723, a genome-scale metabolic model of Escherichia coli (genome 562.46723). It holds 26 reactions and 37 genes.
The model file names no subsystems; reactions are grouped by the subsystem or pathway that their identifiers have in BiGG, VMH, KEGG or MetaCyc, so a group may be only a fragment of its pathway.

1. HCO3 equilibration reaction (H2CO3D)
   CO2 + H2O ⇌ hydrogencarbonate + hydron  (cytosol)
   Genes: LKOMKNJG_04545 or LKOMKNJG_04197

2. superoxide dismutase (SPODM_1)
   2 hydron + 2 superoxide → hydrogen peroxide + dioxygen  (cytosol)
   Genes: LKOMKNJG_05183 or LKOMKNJG_02425 or LKOMKNJG_03461

3. uricase (URIC), EC 1.7.3.3
   2 H2O + dioxygen + 7H-purine-2,6,8-triol → 1-(5-hydroxy-2-oxo-2,3-dihydroimidazol-4-yl)urea + CO2 + hydrogen peroxide  (cytosol)

4. NADH peroxidase (NADHPO), EC 1.11.1.1
   hydrogen peroxide + hydron + NADH(2-) → 2 H2O + NAD(1-)  (cytosol)
   Genes: LKOMKNJG_03939 and LKOMKNJG_03940

5. betaine-aldehyde dehydrogenase (BETALDHx), EC 1.2.1.8
   betaine aldehyde + H2O + NAD(1-) → glycine betaine + 2 hydron + NADH(2-)  (cytosol)
   Genes: LKOMKNJG_04230

6. choline dehydrogenase (CHOLD), EC 1.1.1, 1.1.1.1
   choline + NAD(1-) → betaine aldehyde + hydron + NADH(2-)  (cytosol)
   Genes: LKOMKNJG_04231

7. betaine-aldehyde dehydrogenase (BETALDHy), EC 1.2.1.8
   betaine aldehyde + H2O + NADP(3-) → glycine betaine + 2 hydron + NADPH(4-)  (cytosol)
   Genes: LKOMKNJG_04230

8. Flavodoxin reductase (NADPH) (__Ecoli_panGEMs__FLDR2)
   2 Flavodoxin semi oxidized + NADPH(4-) → 2 Flavodoxin reduced + hydron + NADP(3-)  (cytosol)
   Genes: (LKOMKNJG_05168 and LKOMKNJG_00918) or (LKOMKNJG_05168 and LKOMKNJG_03864)

9. Cyanide sulfurtransferase (__Ecoli_panGEMs__CYANST)
   Thiosulfate + hydrogen cyanide → hydron + sulfite + thiocyanate  (cytosol)
   Genes: LKOMKNJG_00413 or LKOMKNJG_01172 or LKOMKNJG_01319

10. catalase (CAT), EC 1.11.1.21, 1.11.1.6
   2 hydrogen peroxide → 2 H2O + dioxygen  (cytosol)
   Genes: LKOMKNJG_02348 or LKOMKNJG_05144

11. superoxide dismutase (SPODMpp), EC 1.15.1.1
   2 hydron + 2 superoxide → hydrogen peroxide + dioxygen  (periplasm)
   Genes: LKOMKNJG_02435

12. Phosphonate hydrogenase (periplasm) (PPTHpp)
   H2O + hydrogenphosphite → dihydrogen + phosphate  (periplasm)
   Genes: LKOMKNJG_04155

13. Glutaredoxin reductase (__Ecoli_panGEMs__GRXR)
   Glutaredoxin (oxidized) + 2 glutathionate(1-) → Glutaredoxin (reduced) + glutathione disulfide(2-)  (cytosol)
   Genes: LKOMKNJG_03255 or LKOMKNJG_00186 or LKOMKNJG_02427 or LKOMKNJG_03645

14. Trans-aconitate methyltransferase (ACONMT), EC 2.1.1.144
   trans-aconitate(3-) + (S)-S-adenosyl-L-methionine → (2E)-3-(methoxycarbonyl)pent-2-enedioate(2-) + S-adenosyl-L-homocysteine zwitterion  (cytosol)
   Genes: LKOMKNJG_02668

15. Selenophosphate synthase (__Ecoli_panGEMs__SELNPS)
   ATP(4-) + H2O + selanide → Selenophosphate + adenosine 5'-monophosphate(2-) + phosphate  (cytosol)
   Genes: LKOMKNJG_02316

16. Apolipoprotein N-acyltransferase (phosphatidylethanolamine, periplasm) (__Ecoli_panGEMs__ALPATE160pp)
   Applipoprotein + 1,2-dihexadecanoyl-sn-glycero-3-phosphoethanolamine zwitterion → 2-hexadecanoyl-sn-glycero-3-phosphoethanolamine zwitterion + Lipoprotein  (periplasm)
   Genes: LKOMKNJG_02403 and LKOMKNJG_03888

17. Apolipoprotein N-acyltransferase (phosphatidylglycerol, periplasm) (__Ecoli_panGEMs__ALPATG160pp)
   Applipoprotein + Phosphatidylglycerol (dihexadecanoyl, n-C16:0) → 2-Acyl-sn-glycero-3-phosphoglycerol (n-C16:0) + Lipoprotein  (periplasm)
   Genes: LKOMKNJG_02403 and LKOMKNJG_03888

18. Hydrogen peroxide reductase (thioredoxin) (__Ecoli_panGEMs__THIORDXi)
   Reduced thioredoxin + hydrogen peroxide → Oxidized thioredoxin + 2 H2O  (cytosol)
   Genes: (LKOMKNJG_05320 and LKOMKNJG_01365) or LKOMKNJG_02369 or (LKOMKNJG_01255 and LKOMKNJG_01365)

19. DsbC:glutathione thiotransferase (__Ecoli_panGEMs__DSBCGT)
   Protein disulfide isomerase II (oxidized) + 2 glutathionate(1-) → Protein disulfide isomerase II (reduced) + glutathione disulfide(2-)  (periplasm)
   Genes: LKOMKNJG_00920

20. DsbG:glutathione thiotransferase (__Ecoli_panGEMs__DSBGGT)
   Periplasmic disulfide isomerase/thiol-disulphide oxidase (oxidized) + 2 glutathionate(1-) → Periplasmic disulfide isomerase/thiol-disulphide oxidase (reduced) + glutathione disulfide(2-)  (periplasm)
   Genes: LKOMKNJG_03941

21. DsbA protein reoxidation reaction (aerobic) (__Ecoli_panGEMs__DSBAO1)
   Periplasmic protein disulfide isomerase I (reduced) [periplasm] + ubiquinone-8 [cytosol] → Periplasmic protein disulfide isomerase I (oxidized) [periplasm] + ubiquinol-8 [cytosol]
   Genes: LKOMKNJG_03034 and LKOMKNJG_05239

22. DsbA protein reoxidation reaction (anaerobic) (__Ecoli_panGEMs__DSBAO2)
   Periplasmic protein disulfide isomerase I (reduced) [periplasm] + menaquinone-8 [cytosol] → Periplasmic protein disulfide isomerase I (oxidized) [periplasm] + menaquinol-8 [cytosol]
   Genes: LKOMKNJG_03034 and LKOMKNJG_05239

23. DsbD reductase (__Ecoli_panGEMs__DSBDR)
   Fused thiol:disulfide interchange protein (oxidized) + Reduced thioredoxin → Fused thiol:disulfide interchange protein (reduced) + Oxidized thioredoxin  (cytosol)
   Genes: (LKOMKNJG_01255 and LKOMKNJG_04921) or (LKOMKNJG_05320 and LKOMKNJG_04921)

24. tellurite methyltransferase (TEO2M)
   (S)-S-adenosyl-L-methionine + tellurite → S-adenosyl-L-homocysteine zwitterion + methanetelluronate(1-)  (cytosol)
   Genes: LKOMKNJG_02766

25. glutathione peridoxase (GTHPi), EC 1.11.1.9
   2 glutathionate(1-) + hydrogen peroxide → glutathione disulfide(2-) + 2 H2O  (cytosol)
   Genes: LKOMKNJG_02369

26. aconitate isomerase (spontaneous) (ACONIs), EC 5.3.3.7
   trans-aconitate(3-) ⇌ cis-aconitate(3-)  (cytosol)
   Genes: none (spontaneous)